Pathway: Nitrogen metabolism - Nitratidesulfovibrio vulgaris RCH1
KEGG pathway dvg00910
Organism: Nitratidesulfovibrio vulgaris RCH1 (Prokaryotes > Bacteria > Thermodesulfobacteriota > Nitratidesulfovibrio)
Derived from the reference map by orthology, which does not show that the pathway is active here.
Class: Metabolism > Energy metabolism

Reactions
Nitrogen => Ammonia. 16 ATP + Nitrogen + 8 Reduced ferredoxin + 8 H+ + 16 H2O <=> 16 Orthophosphate + 16 ADP + 8 Oxidized ferredoxin + 2 Ammonia + Hydrogen (R05185, EC 1.18.6.1). Catalysed by nitrogenase molybdenum-iron protein alpha chain: Deval_3106; nitrogenase iron protein NifH: Deval_3109; nitrogenase molybdenum-iron protein beta chain: Deval_3105.
Nitrite => Ammonia. Ammonia + 2 H2O + 6 Ferricytochrome c <=> Nitrite + 6 Ferrocytochrome c + 6 H+ (R05712, EC 1.7.2.2). Catalysed by nitrite reductase (cytochrome c-552): Nitrite reductase (cytochrome (Deval_0571); cytochrome c nitrite reductase small subunit: Deval_0570.
Ammonia => L-Glutamine. ATP + L-Glutamate + Ammonia <=> ADP + Orthophosphate + L-Glutamine (R00253, EC 6.3.1.2). Catalysed by glutamine synthetase: Deval_1159, Deval_0030.
L-Glutamate <=> Ammonia. L-Glutamate + NAD+ + H2O <=> 2-Oxoglutarate + Ammonia + NADH + H+ (R00243, EC 1.4.1.2). Catalysed by glutamate dehydrogenase: Deval_0890.
L-Glutamate <=> Ammonia. L-Glutamate + NADP+ + H2O <=> 2-Oxoglutarate + Ammonia + NADPH + H+ (R00248, EC 1.4.1.13). Catalysed by glutamate synthase (NADPH) large chain: Deval_3041; glutamate synthase (NADPH) small chain: Deval_1680, Deval_2283.
L-Glutamine => L-Glutamate. 2 L-Glutamate + NADP+ <=> L-Glutamine + 2-Oxoglutarate + NADPH + H+ (R00114, EC 1.4.1.13). Catalysed by glutamate synthase (NADPH) large chain: Deval_3041; glutamate synthase (NADPH) small chain: Deval_1680, Deval_2283.
CO2 => HCO3-. HCO3- + H+ <=> CO2 + H2O (R10092, EC 4.2.1.1). Catalysed by carbonic anhydrase: Deval_1523.
Hydroxylamine => Ammonia. Ammonia + NAD+ + H2O <=> Hydroxylamine + NADH + H+ (R00143, EC 1.7.99.1). Catalysed by hydroxylamine reductase: Deval_1304, Deval_2345.
2-Nitropropane => Nitrite. Ethylnitronate + Oxygen + Reduced FMN <=> Acetaldehyde + Nitrite + FMN + H2O (R00025, EC 1.13.12.16). Catalysed by nitronate monooxygenase: Deval_1916.
Formamide => Ammonia + Formate. Formamide + H2O <=> Formate + Ammonia (R00524, EC 3.5.1.49). Catalysed by formamidase: Deval_1077.

Modules complete in this genome
Nitrogen fixation, nitrogen => ammonia (M00175)
